# Polyketide sugar unit biosynthesis - Ketogulonicigenium vulgare WSH-001
KEGG pathway kvl00523
Organism: Ketogulonicigenium vulgare WSH-001 (Prokaryotes > Bacteria > Alphaproteobacteria > Ketogulonicigenium)
Projected from a reference pathway through KEGG orthologs, so not all of it need apply to this organism.
Class: Metabolism > Metabolism of terpenoids and polyketides

## dTDP-L-Rha biosynthesis, Glc-1P => dTDP-L-Rha (module M00793, complete in this genome)
1. D-Glucose 1-phosphate => dTDP-glucose. dTTP + D-Glucose 1-phosphate <=> Diphosphate + dTDP-glucose (R02328, EC 2.7.7.24). Catalysed by glucose-1-phosphate thymidylyltransferase: rfbA (KVU_2402).
2. dTDP-glucose => dTDP-4-oxo-6-deoxy-D-glucose. dTDP-glucose <=> dTDP-4-oxo-6-deoxy-D-glucose + H2O (R06513, EC 4.2.1.46). Catalysed by dTDP-glucose 4,6-dehydratase: rfbB (KVU_2172).
3. dTDP-4-oxo-6-deoxy-D-glucose <=> dTDP-4-dehydro-beta-L-rhamnose (R06514, EC 5.1.3.13). Catalysed by dTDP-4-dehydrorhamnose 3,5-epimerase: rfbC (KVU_2171).
4. dTDP-4-dehydro-beta-L-rhamnose => dTDP-L-rhamnose. dTDP-L-rhamnose + NADP+ <=> dTDP-4-dehydro-beta-L-rhamnose + NADPH + H+ (R02777, EC 1.1.1.133). Catalysed by dTDP-4-dehydrorhamnose reductase: KVU_2403.

## Modules complete in this genome
- dTDP-L-Rha biosynthesis, Glc-1P => dTDP-L-Rha (M00793)
